AGORA 1.03 Pediococcus pentosaceus ATCC 25745: Pentose and glucuronate interconversions
Organism: Pediococcus pentosaceus ATCC 25745
7 reactions and 12 genes.

- L-arabinitol + NADP+ <=> L-arabinose + H+ + NADPH in the cytosol. L-arabinitol:NADP oxidoreductase, encoded by g.647.peg.1584 or g.647.peg.331 or g.647.peg.1125.
- L-arabinose <=> L-Ribulose in the cytosol. L-arabinose isomerase (EC 5.3.1.4, 5.3.1.5), encoded by g.647.peg.404 or g.647.peg.418.
- 2-Dehydro-3-deoxy-D-gluconate + ATP => 2-Dehydro-3-deoxy-D-gluconate 6-phosphate + ADP + H+ in the cytosol. 2-dehydro-3-deoxygluconokinase (EC 2.7.1.178, 2.7.1.45), encoded by g.647.peg.1057 or g.647.peg.95.
- L-Ribulose 5-phosphate <=> L-Xylulose 5-phosphate in the cytosol. L-ribulose-5-phosphate 3-epimerase, encoded by 278197.10.peg.738.
- L-Ribulose 5-phosphate <=> D-xylulose 5-phosphate(2-) in the cytosol. L-ribulose-phosphate 4-epimerase (EC 5.1.3.4), encoded by g.647.peg.964.
- L-Xylulose 1-phosphate => Dihydroxyacetone phosphate + glycolaldehyde in the cytosol. Rhamnulose-1-phosphate aldolase (xylulose-1-phosphate), encoded by g.647.peg.1680.
- aldehydo-D-xylose <=> D-xylulose in the cytosol. xylose isomerase (EC 5.3.1.5), encoded by g.647.peg.974 or g.647.peg.435.

Genes: g.647.peg.1584, g.647.peg.331, g.647.peg.1125, g.647.peg.404, g.647.peg.418, g.647.peg.1057, g.647.peg.95, 278197.10.peg.738, g.647.peg.964, g.647.peg.1680, g.647.peg.974, g.647.peg.435